A KEGG organism pathway
Organism: Vibrio sp. BS-M-Sm-2
The steps and any description are KEGG's general ones. This genome's genes are matched to them by orthology.
Only part of this genome's gene assignments is listed here.

[Reactions]
* L-Tyrosine <=> 3-(4-Hydroxyphenyl)pyruvate. L-Tyrosine + 2-Oxoglutarate <=> 3-(4-Hydroxyphenyl)pyruvate + L-Glutamate (R00734, EC 2.6.1.9). Catalysed by histidinol-phosphate aminotransferase: hisC (ACJ3Y0_02935), hisC (ACJ3Y0_14585).
* 4-Maleylacetoacetate <=> 4-Fumarylacetoacetate (R03181, EC 5.2.1.2). Catalysed by maleylacetoacetate isomerase: maiA (ACJ3Y0_18355).
* 3,4-Dihydroxyphenylethyleneglycol <=> 3,4-Dihydroxymandelaldehyde. 3,4-Dihydroxyphenylethyleneglycol + NAD+ <=> 3,4-Dihydroxymandelaldehyde + NADH + H+ (R04880, EC 1.1.1.1). Catalysed by acetaldehyde dehydrogenase / alcohol dehydrogenase: adhE (ACJ3Y0_13560).

Name of this pathway: Tyrosine metabolism - Vibrio sp. BS-M-Sm-2
KEGG pathway vibr00350
Class: Metabolism > Amino acid metabolism
